Leucine Biosynthesis (SMP0394531)

Organism: Brevundimonas diminuta 470-4
Category: Metabolite Pathway / Metabolic
Propagated by homology from SMP0000831

Description
Leucine biosynthesis involves a five-step conversion process starting with the valine precursor 2-keto-isovalerate interacting with acetyl-CoA and water through a 2-isopropylmalate synthase resulting in Coenzyme A, hydrogen Ion and 2-isopropylmalic acid. The latter compound reacts with isopropylmalate isomerase which dehydrates the compound resulting in a Isopropylmaleate. This compound reacts with water through a isopropylmalate isomerase resulting in 3-isopropylmalate. This compound interacts with a NAD-driven D-malate / 3-isopropylmalate dehydrogenase results in 2-isopropyl-3-oxosuccinate. This compound interacts spontaneously with hydrogen resulting in the release of carbon dioxide and ketoleucine. Ketoleucine interacts in a reversible reaction with L-glutamic acid through a branched-chain amino-acid aminotransferase resulting in Oxoglutaric acid and L-leucine. L-leucine can then be exported outside the cytoplasm through a transporter: L-amino acid efflux transporter. In the final step, ketoleucine can be catalyzed to form L-leucine by branched-chain amino-acid aminotransferase (IlvE) and tyrosine aminotransferase (TryB). L-Glutamic acid can also be transformed into oxoglutaric acid by these two enzymes. Tyrosine aminotransferase can be suppressed by lecuine, and inhibited by 2-keto-isovarlerate and its end product, tyrosine. 2-ketoisocaproate can not be introduced if 2-keto-isovarlerate inhibit TyrB and IlvE is absent.